Cardiolipin Biosynthesis CL(18:0/22:6(4Z,7Z,10Z,13Z,16Z,19Z)/20:3(11Z,14Z,17Z)/16:1(9Z)) (PW215421)

Organism: Homo sapiens
Category: Metabolic

Summary:
Cardiolipin (CL) is an important component of the inner mitochondrial membrane where it constitutes about 20% of the total lipid composition. It is essential for the optimal function of numerous enzymes that are involved in mitochondrial energy metabolism (Wikipedia). Cardiolipin biosynthesis occurs mainly in the mitochondria, but there also exists an alternative synthesis route for CDP-diacylglycerol that takes place in the endoplasmic reticulum. This second route may supplement this pathway. All membrane-localized enzymes are coloured dark green in the image. First, dihydroxyacetone phosphate (or glycerone phosphate) from glycolysis is used by the cytosolic enzyme glycerol-3-phosphate dehydrogenase [NAD(+)] to synthesize sn-glycerol 3-phosphate. Second, the mitochondrial outer membrane enzyme glycerol-3-phosphate acyltransferase esterifies an acyl-group to the sn-1 position of sn-glycerol 3-phosphate to form 1-acyl-sn-glycerol 3-phosphate (lysophosphatidic acid or LPA). Third, the enzyme 1-acyl-sn-glycerol-3-phosphate acyltransferase converts LPA into phosphatidic acid (PA or 1,2-diacyl-sn-glycerol 3-phosphate) by esterifying an acyl-group to the sn-2 position of the glycerol backbone. PA is then transferred to the inner mitochondrial membrane to continue cardiolipin synthesis. Fourth, magnesium-dependent phosphatidate cytidylyltransferase catalyzes the conversion of PA into CDP-diacylglycerol. Fifth, CDP-diacylglycerol--glycerol-3-phosphate 3-phosphatidyltransferase synthesizes phosphatidylglycerophosphate (PGP). Sixth, phosphatidylglycerophosphatase and protein-tyrosine phosphatase dephosphorylates PGP to form phosphatidylglycerol (PG). Last, cardiolipin synthase catalyzes the synthesis of cardiolipin by transferring a phosphatidyl group from a second CDP-diacylglycerol to PG. It requires a divalent metal cation cofactor.

Proteins:
Glycerol-3-phosphate dehydrogenase [NAD(+)], cytoplasmic (GPD1, P21695); 1-Acyl-sn-glycerol-3-phosphate acyltransferase epsilon (AGPAT5, Q9NUQ2); Phosphatidate cytidylyltransferase 2 (CDS2, O95674); CDP-diacylglycerol--glycerol-3-phosphate 3-phosphatidyltransferase, mitochondrial (PGS1, Q32NB8); Phosphatidylglycerophosphatase and protein-tyrosine phosphatase 1 (PTPMT1, Q8WUK0); Cardiolipin synthase (CRLS1, Q9UJA2); Glycerol-3-phosphate acyltransferase

Genes in the diagram:
GPAM

Metabolites:
CDP-DG(18:0/22:6(4Z,7Z,10Z,13Z,16Z,19Z)); Coenzyme A; Cytidine monophosphate; Cytidine triphosphate; Dihydroxyacetone phosphate; Docosahexaenoyl-CoA; Glycerol 3-phosphate; Heptadecanoyl-CoA; Hydrogen Ion; LysoPA(18:0/0:0); NAD; NADH; PA(18:0/22:6(4Z,7Z,10Z,13Z,16Z,19Z)); PG(16:0/16:0); PGP(18:0/22:6(4Z,7Z,10Z,13Z,16Z,19Z)); Phosphate; Pyrophosphate; Water

Reactions among these elements:
1. Dihydroxyacetone phosphate + NADH => Glycerol 3-phosphate + NAD; catalyst: Glycerol-3-phosphate dehydrogenase [NAD(+)], cytoplasmic (GPD1)
2. LysoPA(18:0/0:0) + Docosahexaenoyl-CoA => PA(18:0/22:6(4Z,7Z,10Z,13Z,16Z,19Z)) + Coenzyme A; catalyst: 1-Acyl-sn-glycerol-3-phosphate acyltransferase epsilon (AGPAT5)
3. Cytidine triphosphate + PA(18:0/22:6(4Z,7Z,10Z,13Z,16Z,19Z)) => Pyrophosphate + CDP-DG(18:0/22:6(4Z,7Z,10Z,13Z,16Z,19Z)); catalyst: Phosphatidate cytidylyltransferase 2 (CDS2)
4. CDP-DG(18:0/22:6(4Z,7Z,10Z,13Z,16Z,19Z)) + Glycerol 3-phosphate => PGP(18:0/22:6(4Z,7Z,10Z,13Z,16Z,19Z)) + Cytidine monophosphate; catalyst: CDP-diacylglycerol--glycerol-3-phosphate 3-phosphatidyltransferase, mitochondrial (PGS1)

References:
PMID 16678169, PMID 21173190, PMID 22409430, PMID 16460752